One subsystem of KBase model GCF_000147355.1, a genome-scale metabolic model of Sulfurimonas autotrophica DSM 16294: 3 reactions and 3 genes.
The model file names no subsystems; reactions are grouped by the subsystem or pathway that their identifiers have in BiGG, VMH, KEGG or MetaCyc, so a group may be only a fragment of its pathway.

1. 6-Carboxyhexanoyl-CoA:L-alanine C-carboxyhexanoyltransferase (decarboxylating), EC 2.3.1.47
   L-Alanine + H+ + Pimeloyl-CoA => CoA + CO2 + 8-Amino-7-oxononanoate  (cytosol)
   Genes: SAUT_RS09540

2. S-Adenosyl-L-methionine:8-amino-7-oxononanoate aminotransferase, EC 2.6.1.62
   S-Adenosyl-L-methionine + 8-Amino-7-oxononanoate <=> 7-8-Diaminononanoate + S-Adenosyl-4-methylthio-2-oxobutanoate  (cytosol)
   Genes: SAUT_RS07145

3. 7,8-Diaminononanoate:carbon-dioxide cyclo-ligase, EC 6.3.3.3
   ATP + CO2 + 7-8-Diaminononanoate => ADP + Phosphate + 3 H+ + Dethiobiotin  (cytosol)
   Genes: SAUT_RS08405

Genes: SAUT_RS07145, SAUT_RS08405, SAUT_RS09540

Subsystem: Biotin metabolism